Retinol metabolism in Clostridium ljungdahlii
Subsystem of Clostridium_39 (cgj-tang/MAMBO_MCMC_run), a genome-scale metabolic model of Clostridium ljungdahlii. It holds 4 reactions and 7 genes.
The model file names no subsystems; reactions are grouped by the subsystem or pathway that their identifiers have in BiGG, VMH, KEGG or MetaCyc, so a group may be only a fragment of its pathway.

- Palmitoyl-CoA + Retinol <=> CoA + Retinol palmitate in the cytosol_0. Palmitoyl-CoA:retinol O-acyltransferase (EC 2.3.1.76), encoded by fig|1538.8.peg.1245.
- Retinol + Acyl-CoA <=> CoA + H+ + Retinyl ester in the cytosol_0. Acyl-CoA:retinol O-acyltransferase (EC 2.3.1.76), encoded by fig|1538.8.peg.1245.
- NAD + Retinol <=> NADH + H+ + Retinal in the cytosol_0. Retinol:NAD+ oxidoreductase (EC 1.1.1.1, 1.1.1.105), encoded by (fig|1538.8.peg.1629) or (fig|1538.8.peg.360) or (fig|1538.8.peg.1628) or (fig|1538.8.peg.1475) or (fig|1538.8.peg.3639) or (fig|1538.8.peg.3112).
- Palmitoyl-CoA + 11-cis-Retinol <=> CoA + 11-cis-Retinyl palmitate in the cytosol_0. Palmitoyl-CoA:retinol O-acyltransferase (EC 2.3.1.76), encoded by fig|1538.8.peg.1245.

Genes: fig|1538.8.peg.1245, fig|1538.8.peg.1629, fig|1538.8.peg.360, fig|1538.8.peg.1628, fig|1538.8.peg.1475, fig|1538.8.peg.3639, fig|1538.8.peg.3112